# Lysosome - Vibrio parahaemolyticus O1:K33 CDC_K4557
KEGG pathway vpk04142
Organism: Vibrio parahaemolyticus O1:K33 CDC_K4557 (Prokaryotes > Bacteria > other Gammaproteobacteria > Vibrio)
The steps and any description are KEGG's general ones. This genome's genes are matched to them by orthology.
Only part of this genome's gene assignments is listed here.
Class: Cellular Processes > Transport and catabolism

Genes
M636_01075: beta-mannosidase [K01192; EC 3.2.1.25]
M636_09505: beta-hexosaminidase [K12373; EC 3.2.1.52]
M636_17965: beta-N-acetylhexosaminidase [K12373; EC 3.2.1.52]
